phaeogem Thalassiosira pseudonana: purine nucleobases degradation I (anaerobic)
Organism: Thalassiosira pseudonana
5 reactions and 8 genes.

reaction | equation | compartment | EC | gene rule | PMID
5-Formiminotetrahydrofolate ammonia-lyase (cyclizing) | 5-formimidoyltetrahydrofolate + 2 H+ ⇌ ammonium + a 5,10-methenyltetrahydrofolate | cytosol | - | (THAPSDRAFT_4991) or (THAPSDRAFT_24746) | -
5, 10-methylenetetrahydrofolate dehydrogenase | a 5,10-methenyltetrahydrofolate + H2O ⇌ an N10-formyltetrahydrofolate + H+ | cytosol | - | (THAPSDRAFT_33000) or (THAPSDRAFT_1057) or (THAPSDRAFT_34399) | -
formyltetrahydrofolate deformylase | an N10-formyltetrahydrofolate + H2O → a tetrahydrofolate + formate + H+ | cytosol | - | THAPSDRAFT_37493 | -
Formate:NAD+ oxidoreductase | formate + NAD+ ⇌ CO2 + NADH | cytosol | - | THAPSDRAFT_29850 | -
Guanine aminohydrolase | H+ + H2O + guanine → ammonium + xanthine | cytosol | - | THAPSDRAFT_5178 | -

Genes: THAPSDRAFT_29850, THAPSDRAFT_4991, THAPSDRAFT_24746, THAPSDRAFT_37493, THAPSDRAFT_5178, THAPSDRAFT_33000, THAPSDRAFT_1057, THAPSDRAFT_34399